Cylindrospermopsis_SEED_model (TZhang-ui/cyanobacteria-thermal-boundaries): Metabolism of xenobiotics by cytochrome P450
Organism: an organism or community that the file does not name
18 reactions and 1 gene.
The model file names no subsystems; reactions are grouped by the subsystem or pathway that their identifiers have in BiGG, VMH, KEGG or MetaCyc, so a group may be only a fragment of its pathway.

1. 1 1 dichloroethylene epoxide glutathione S chloroepoxyethyltransferase 2 S glutathionylacetyl chloride forming (rxn04895_c0), EC 2.5.1.18
   GSH + 2,2-Dichlorooxirane <-> H+ + Cl- + 2-(S-Glutathionyl)acetyl chloride  (cytosol_0)
   Genes: HGD76_23310

2. chloroacetyl chloride glutathione S chloroacetyltransferase (rxn04896_c0), EC 2.5.1.18
   GSH + Chloroacetyl chloride <-> H+ + Cl- + S-(2-Chloroacetyl)glutathione  (cytosol_0)
   Genes: HGD76_23310

3. 2 S glutathionylacetyl chloride glutathione 2 S glutathionylacetyltransferase (rxn07181_c0), EC 2.5.1.18
   GSH + 2-(S-Glutathionyl)acetyl chloride <-> H+ + Cl- + 2-(S-Glutathionyl)acetyl glutathione  (cytosol_0)
   Genes: HGD76_23310

4. trichloroethene glutathione S 1 2 dichlorovinyltransferase (rxn04903_c0), EC 2.5.1.18
   GSH + TCE <-> H+ + Cl- + DCVG  (cytosol_0)
   Genes: HGD76_23310

5. 1R glutathionyl 2R hydroxy 1 2 dihydronaphthalene glutathione lyase epoxide forming (rxn04810_c0), EC 2.5.1.18
   GSH + (1S,2R)-Naphthalene epoxide <-> (1R)-Glutathionyl-(2R)-hydroxy-1,2-dihydronaphthalene  (cytosol_0)
   Genes: HGD76_23310

6. 1 nitro 7 hydroxy 8 glutathionyl 7 8 dihydronaphthalene glutathione lyase epoxide forming (rxn04830_c0), EC 2.5.1.18
   GSH + 1-Nitronaphthalene-7,8-oxide <-> 1-Nitro-7-hydroxy-8-glutathionyl-7,8-dihydronaphthalene  (cytosol_0)
   Genes: HGD76_23310

7. 1 2 dibromoethane glutathione ethylenetransferase episulfonium forming (rxn04916_c0), EC 2.5.1.18
   GSH + 1,2-Dibromoethane <-> H+ + 2 HBr + Glutathione episulfonium ion  (cytosol_0)
   Genes: HGD76_23310

8. 2 bromoacetaldehyde glutathione S formylmethyltransferase (rxn04919_c0), EC 2.5.1.18
   GSH + 2-Bromoacetaldehyde <-> H+ + HBr + S-(Formylmethyl)glutathione  (cytosol_0)
   Genes: HGD76_23310

9. 1 nitro 7 glutathionyl 8 hydroxy 7 8 dihydronaphthalene glutathione lyase epoxide forming (rxn04831_c0), EC 2.5.1.18
   GSH + 1-Nitronaphthalene-7,8-oxide <-> 1-Nitro-7-glutathionyl-8-hydroxy-7,8-dihydronaphthalene  (cytosol_0)
   Genes: HGD76_23310

10. 1R hydroxy 2R glutathionyl 1 2 dihydronaphthalene glutathione lyase epoxide forming (rxn04809_c0), EC 2.5.1.18
   GSH + (1R,2S)-Naphthalene epoxide <-> (1R)-Hydroxy-(2R)-glutathionyl-1,2-dihydronaphthalene  (cytosol_0)
   Genes: HGD76_23310

11. 1 nitro 5 hydroxy 6 glutathionyl 5 6 dihydronaphthalene glutathione lyase epoxide forming (rxn04832_c0), EC 2.5.1.18
   GSH + 1-Nitronaphthalene-5,6-oxide <-> 1-Nitro-5-hydroxy-6-glutathionyl-5,6-dihydronaphthalene  (cytosol_0)
   Genes: HGD76_23310

12. S 2 2 dichloro 1 hydroxyethyl glutathione 2 2 dichloroacetaldehyde lyase glutathione forming (rxn04894_c0), EC 2.5.1.18
   GSH + 2,2-Dichloroacetaldehyde <-> S-(2,2-Dichloro-1-hydroxy)ethyl glutathione  (cytosol_0)
   Genes: HGD76_23310

13. 1 nitro 5 glutathionyl 6 hydroxy 5 6 dihydronaphthalene glutathione lyase epoxide forming (rxn04833_c0), EC 2.5.1.18
   GSH + 1-Nitronaphthalene-5,6-oxide <-> 1-Nitro-5-glutathionyl-6-hydroxy-5,6-dihydronaphthalene  (cytosol_0)
   Genes: HGD76_23310

14. 3 4 dihydro 3 hydroxy 4 S glutathionyl bromobenzene glutathione lyase epoxide forming (rxn04872_c0), EC 2.5.1.18
   GSH + Bromobenzene-3,4-oxide <-> 3,4-Dihydro-3-hydroxy-4-S-glutathionyl bromobenzene  (cytosol_0)
   Genes: HGD76_23310

15. 1S hydroxy 2S glutathionyl 1 2 dihydronaphthalene glutathione lyase epoxide forming (rxn04811_c0), EC 2.5.1.18
   GSH + (1S,2R)-Naphthalene epoxide <-> (1S)-Hydroxy-(2S)-glutathionyl-1,2-dihydronaphthalene  (cytosol_0)
   Genes: HGD76_23310

16. 7 8 dihydro 7 hydroxy 8 S glutathionyl benzoapyrene hydrolase (rxn04887_c0), EC 2.5.1.18
   GSH + Benzo[a]pyrene-7,8-diol <-> H2O + 7,8-Dihydro-7-hydroxy-8-S-glutathionyl-benzo[a]pyrene  (cytosol_0)
   Genes: HGD76_23310

17. 2 3 dihydro 2 S glutathionyl 3 hydroxy bromobenzene glutathione lyase epoxide forming (rxn04873_c0), EC 2.5.1.18
   GSH + Bromobenzene-2,3-oxide <-> 2,3-Dihydro-2-S-glutathionyl-3-hydroxy bromobenzene  (cytosol_0)
   Genes: HGD76_23310

18. 4 5 dihydro 4 hydroxy 5 S glutathionyl benzoapyrene glutathione lyase epoxide forming (rxn04886_c0), EC 2.5.1.18
   GSH + Benzo[a]pyrene-4,5-oxide <-> 4,5-Dihydro-4-hydroxy-5-S-glutathionyl-benzo[a]pyrene  (cytosol_0)
   Genes: HGD76_23310